One subsystem of filtered-Reactions.tbl (DriesClose/Validation-PaRMMoSaHN), a genome-scale metabolic model of an organism or community that the file does not name: 11 reactions and 3 genes.

1. Adenosine:phosphate alpha-D-ribosyltransferase, EC 2.4.2.1
   Phosphate + Adenosine <-> Adenine + Ribose 1-phosphate  (cytosol)
   Genes: EGBHEG_10585 or EGBHEG_10700 or EGBHEG_16100
   KEGG R01561; MetaNetX MNXR103343

2. Deoxyadenosine:orthophosphate ribosyltransferase, EC 2.4.2.1
   Phosphate + Deoxyadenosine <-> Adenine + deoxyribose-1-phosphate  (cytosol)
   Genes: EGBHEG_10585 or EGBHEG_10700 or EGBHEG_16100
   KEGG R02557; MetaNetX MNXR103344

3. Deoxyguanosine:orthophosphate ribosyltransferase, EC 2.4.2.1
   Phosphate + Deoxyguanosine <-> Guanine + deoxyribose-1-phosphate  (cytosol)
   Genes: EGBHEG_10585 or EGBHEG_10700 or EGBHEG_16100
   KEGG R01969; MetaNetX MNXR103346

4. guanosine:phosphate alpha-D-ribosyltransferase, EC 2.4.2.1
   Phosphate + Guanosine <-> Ribose 1-phosphate + Guanine  (cytosol)
   Genes: EGBHEG_10585 or EGBHEG_10700 or EGBHEG_16100
   KEGG R02147; MetaNetX MNXR103345

5. inosine:phosphate alpha-D-ribosyltransferase, EC 2.4.2.1
   Phosphate + Inosine <-> Ribose 1-phosphate + HYXN  (cytosol)
   Genes: EGBHEG_10585 or EGBHEG_10700 or EGBHEG_16100
   KEGG R01863; MetaNetX MNXR103347

6. Deoxyinosine:orthophosphate ribosyltransferase, EC 2.4.2.1
   Phosphate + Deoxyinosine <-> HYXN + deoxyribose-1-phosphate  (cytosol)
   Genes: EGBHEG_10585 or EGBHEG_10700 or EGBHEG_16100
   KEGG R02748; MetaNetX MNXR103348

7. deoxyuridine:orthophosphate 2-deoxy-D-ribosyltransferase, EC 2.4.2.1
   Phosphate + Deoxyuridine <-> Uracil + deoxyribose-1-phosphate  (cytosol)
   Genes: EGBHEG_10585 or EGBHEG_10700 or EGBHEG_16100
   KEGG R02484; MetaNetX MNXR97818

8. purine-nucleoside:phosphate ribosyltransferase, EC 2.4.2.1
   Phosphate + Nebularine <-> Ribose 1-phosphate + Purine  (cytosol)
   Genes: EGBHEG_10585 or EGBHEG_10700 or EGBHEG_16100
   KEGG R08368; MetaNetX MNXR103350

9. N-Ribosylnicotinamide:orthophosphate ribosyltransferase, EC 2.4.2.1
   Phosphate + N-Ribosylnicotinamide -> H+ + Ribose 1-phosphate + Nicotinamide  (cytosol)
   Genes: EGBHEG_10585 or EGBHEG_10700 or EGBHEG_16100
   KEGG R02294; MetaNetX MNXR103048

10. Nicotinate D-ribonucleoside:orthophosphate ribosyltransferase, EC 2.4.2.1
   Phosphate + Nicotinate D-ribonucleoside -> H+ + Ribose 1-phosphate + Niacin  (cytosol)
   Genes: EGBHEG_10585 or EGBHEG_10700 or EGBHEG_16100
   KEGG R02295; MetaNetX MNXR102011

11. Xanthosine:orthophosphate ribosyltransferase, EC 2.4.2.1
   Phosphate + Xanthosine -> Ribose 1-phosphate + XAN  (cytosol)
   Genes: EGBHEG_10585 or EGBHEG_10700 or EGBHEG_16100
   KEGG R02297; MetaNetX MNXR103349

Subsystem: salinosporamide A biosynthesis